Reactions with no subsystem in an organism or community that the file does not name
Subsystem of EhepatopenaeiTH1 (maureencarey/paradigm), a genome-scale metabolic model of an organism or community that the file does not name. It holds 29 reactions and 11 genes.

1. Inorganic pyrophosphatase
   H2O + Diphosphate -> 2 Phosphate  (cytosol)
   Genes: EHP00_27-t39_1-p1

2. Dolichyl phosphate mannose  protein mannosyltransferase  endoplasmic reticular
   Dolichyl phosphate D mannose -> Dolichol phosphate C15H27O4P + H+ + Mannan  (cytosol)
   Genes: (EHP00_42-t39_1-p1 and EHP00_42-t39_1-p1) or EHP00_42-t39_1-p1

3. Glycolipid 1 2 alpha D mannosyltransferase  Golgi apparatus
   GDP-D-mannose + alpha D mannosyl 2 beta D mannosyl diacetylchitobiosyldiphosphodolichol -> GDP + H+ + alpha D mannosyl 3 beta D mannosyl diacetylchitodiphosphodolichol  (cytosol)
   Genes: EHP00_1624-t39_1-p1

4. Glycolipid 1 2 alpha D mannosyltransferase  Golgi apparatus
   GDP-D-mannose + alpha D mannosyl 3 beta D mannosyl diacetylchitodiphosphodolichol -> GDP + H+ + alpha D Mannosyl 4 beta D mannosyl diacetylchitobiosyldiphosphodolichol  (cytosol)
   Genes: EHP00_1624-t39_1-p1

5. Acetyl-CoA:glycine C-acetyltransferase
   Acetyl-CoA + Glycine -> L-2-Amino-3-oxobutanoate + CoA + H+  (cytosol)
   Genes: EHP00_1784-t39_1-p1

6. Glycerol-3-phosphate oxidase
   Dihydroxyacetone phosphate + Hydrogen peroxide -> Glycerol 3-phosphate + O2  (cytosol)
   Genes: EHP00_85-t39_1-p1

7. Deoxyhypusine synthase  cytosolicmitochondrial
   H2O + Ubiquinone 6 + Spermidine -> 1 3 Diaminopropane + 4-Aminobutanal + Ubiquinol 6  (cytosol)
   Genes: EHP00_548-t39_1-p1

8. ATP:GDP phosphotransferase, mitochondria
   ATP + GDP + H+ -> ADP + GTP  (cytosol)
   Genes: EHP00_568-t39_1-p1

9. Heme O monooxygenase  mitochondrial
   Heme O C49H56FeN4O5 + NADH + O2 -> H2O + Heme A C49H55FeN4O6 + NAD+  (cytosol)
   Genes: EHP00_614-t39_1-p1

10. Nitrite reductase (NO-forming)
   Ferrocytochrome c C42H53FeN8O6S2 + 2 H+ + Nitrite -> Ferricytochrome c + H2O + Nitric oxide  (cytosol)
   Genes: EHP00_1740-t39_1-p1

11. Glucose-1-phosphate adenylyltransferase (chloroplast)
   ATP + D-Glucose 1-phosphate -> ADPglucose + Diphosphate  (cytosol)
   Genes: EHP00_566-t39_1-p1

12. D-galactose 1-phosphatase
   Alpha-D-Galactose 1-phosphate + H2O -> D-Galactose + Phosphate  (extracellular space)
   Genes: EHP00_566-t39_1-p1

13. ATP:dGDP phosphotransferase, mitochondria
   ATP + DGDP + H+ -> ADP + DGTP  (cytosol)
   Genes: EHP00_568-t39_1-p1

14. 3-Hydroxy-2-methylpropanoate:NAD+ oxidoreductase
   (S)-3-Hydroxyisobutyrate + NAD+ -> H+ + (S)-Methylmalonate semialdehyde + NADH  (cytosol)
   Genes: EHP00_2039-t39_1-p1

15. Glycolate dehydrogenase
   Oxidized ferredoxin + Glycolate -> Reduced ferredoxin + Glyoxylate  (cytosol)
   Genes: EHP00_614-t39_1-p1

16. Inorganic diphosphatase
   H2O + Diphosphate -> 2 Phosphate  (cytosol)
   Genes: EHP00_27-t39_1-p1

17. protein aggregate reaction for biomass
   0.1364 L-Alanyl-tRNA(Ala) + 0.1349 L-Arginyl-tRNA(Arg) + 0.6245 L-Asparaginyl-tRNA(Asn) + 0.2994 L-Aspartyl-tRNA(Asp) + 0.0674 L-Cysteinyl-tRNA(Cys) + 0.1 N Formylmethionyl tRNA + 0.1353 L-Glutaminyl-tRNA(Gln) + 0.3505 L-Glutamyl-tRNA(Glu) + 0.1827 Glycyl-tRNA(Gly) + 0.1063 L-Histidyl-tRNA(His) + 0.3566 L-Isoleucyl-tRNA(Ile) + 0.3405 L-Leucyl-tRNA(Leu) + 0.5124 L-Lysine-tRNA (Lys) + 0.1019 L-Methionyl-tRNA (Met) + 0.1823 L-Phenylalanyl-tRNA(Phe) + 0.1085 L-Prolyl-tRNA(Pro) + 0.3055 L-Seryl-tRNA(Ser) + 0.2045 L-Threonyl-tRNA(Thr) + 0.02095 L-Tryptophanyl-tRNA(Trp) + 0.1379 L-Tyrosyl-tRNA(Tyr) + 0.203 L-Valyl-tRNA(Val) -> protein  (cytosol)

18. dgl_prod4
   1 2 Diacyl sn glycerol ditetradec 7 enoyl n C141 -> diacyl - phosphatidylglycerol (total)  (cytosol)

19. lipid aggregate reaction for biomass
   0.2 acyl - phosphatidylglycerol (total) + 4 diacyl - phosphatidylglycerol (total) + 35 Phosphatidylcholine (total) + 18 Phosphatidylethanolamine (total) + 1.5 Phosphatidylglycerol (total) + 4.25 Phosphatidylinositol (total) + 0.519 holesterol + 14 Sphingomyelin (generic) + 1.5 triacylglycerols (total) -> lipid  (cytosol)

20. dgl_prod7
   1 2 Diacyl sn glycerol dioctadecanoyl n C180 -> diacyl - phosphatidylglycerol (total)  (cytosol)

21. dgl_prod8
   1 2 Diacyl sn glycerol dioctadec 11 enoyl n C181 -> diacyl - phosphatidylglycerol (total)  (cytosol)

22. dgl_prod5
   1 2 Diacyl sn glycerol dihexadecanoyl n C160 -> diacyl - phosphatidylglycerol (total)  (cytosol)

23. dgl_prod2
   1 2 Diacyl sn glycerol didodecanoyl n C120 -> diacyl - phosphatidylglycerol (total)  (cytosol)

24. dgl_prod6
   1 2 Diacyl sn glycerol dihexadec 9 enoyl n C161 -> diacyl - phosphatidylglycerol (total)  (cytosol)

25. dgl_prod3
   1 2 Diacyl sn glycerol ditetradecanoyl n C140 -> diacyl - phosphatidylglycerol (total)  (cytosol)

26. dgl_prod1
   diacylglycerols (total) -> diacyl - phosphatidylglycerol (total)  (cytosol)

27. Cysteine lyase (nadph)
   L-Cysteine + H+ + NADPH -> L-Alanine + Hydrogen sulfide + NADP+  (cytosol)

28. generic_biomass
   0.1364 L-Alanine + 0.1349 L-Arginine + 0.6245 L-Asparagine + 0.2994 L-Aspartate + 60.01 ATP + 0.0674 L-Cysteine + 0.1353 L-Glutamine + 0.3505 L-Glutamate + 0.1827 Glycine + 0.1063 L-Histidine + 0.3566 L-Isoleucine + 0.3405 L-Leucine + 0.5124 L-Lysine + 0.1019 L-Methionine + 0.1823 L-Phenylalanine + 0.1085 L-Proline + 0.3055 L-Serine + 0.2045 L-Threonine + 0.02095 L-Tryptophan + 0.1379 L-Tyrosine + 0.203 L-Valine -> 59.81 ADP + biomass + 59.81 H+ + 59.806 Phosphate  (cytosol)

29. Aromatic amino acid aminotransferase tyrosine
   (S)-3-Methyl-2-oxopentanoate + L-Tyrosine -> 3-(4-Hydroxyphenyl)pyruvate + L-Isoleucine  (cytosol)

Genes: EHP00_27-t39_1-p1, EHP00_42-t39_1-p1, EHP00_1624-t39_1-p1, EHP00_1784-t39_1-p1, EHP00_85-t39_1-p1, EHP00_548-t39_1-p1, EHP00_568-t39_1-p1, EHP00_614-t39_1-p1, EHP00_1740-t39_1-p1, EHP00_566-t39_1-p1, EHP00_2039-t39_1-p1